Pathway: Fatty acid metabolism - Pseudomonas savastanoi pv. phaseolicola 1448A
KEGG pathway psp01212
Organism: Pseudomonas savastanoi pv. phaseolicola 1448A (Prokaryotes > Bacteria > other Gammaproteobacteria > Pseudomonas)
The steps and any description are KEGG's general ones. This genome's genes are matched to them by orthology.
Class: Pathway map

Fatty acid biosynthesis, elongation (module M00083, complete in this genome)
1) Acetyl-[acyl-carrier protein] + Malonyl-[acyl-carrier protein] => Acetoacetyl-[acp]. Acetyl-[acyl-carrier protein] + Malonyl-[acyl-carrier protein] <=> Acetoacetyl-[acp] + CO2 + Acyl-carrier protein (R04355, EC 2.3.1.179, 2.3.1.41). Catalysed by 3-oxoacyl-[acyl-carrier-protein] synthase I: PSPPH_0415, fabB (PSPPH_1989); 3-oxoacyl-[acyl-carrier-protein] synthase II: PSPPH_0412, fabF (PSPPH_1643), PSPPH_4547.
2) Acetoacetyl-[acp] => (3R)-3-Hydroxybutanoyl-[acyl-carrier protein]. (3R)-3-Hydroxybutanoyl-[acyl-carrier protein] + NADP+ <=> Acetoacetyl-[acp] + NADPH + H+ (R04533, EC 1.1.1.100). Catalysed by 3-oxoacyl-[acyl-carrier protein] reductase: PSPPH_0413, fabG (PSPPH_1641), PSPPH_1847, PSPPH_3931, PSPPH_4080, PSPPH_4651.
3) (3R)-3-Hydroxybutanoyl-[acyl-carrier protein] => But-2-enoyl-[acyl-carrier protein]. (3R)-3-Hydroxybutanoyl-[acyl-carrier protein] <=> But-2-enoyl-[acyl-carrier protein] + H2O (R04428, EC 4.2.1.59). Catalysed by 3-hydroxyacyl-[acyl-carrier protein] dehydratase / trans-2-decenoyl-[acyl-carrier protein] isomerase: fabA (PSPPH_1990); 3-hydroxyacyl-[acyl-carrier-protein] dehydratase: fabZ (PSPPH_3829).
4) But-2-enoyl-[acyl-carrier protein] => Butyryl-[acp]. Butyryl-[acp] + NAD+ <=> But-2-enoyl-[acyl-carrier protein] + NADH + H+ (R04429, EC 1.3.1.9). Catalysed by enoyl-[acyl-carrier protein] reductase I: fabI (PSPPH_1703). Alternatively: Butyryl-[acp] + NADP+ <=> But-2-enoyl-[acyl-carrier protein] + NADPH + H+ (R04430, EC 1.3.1.10). Catalysed by enoyl-[acyl-carrier protein] reductase I: fabI.
5) Butyryl-[acp] + Malonyl-[acyl-carrier protein] => 3-Oxohexanoyl-[acp]. Butyryl-[acp] + Malonyl-[acyl-carrier protein] <=> 3-Oxohexanoyl-[acp] + CO2 + Acyl-carrier protein (R04952, EC 2.3.1.179, 2.3.1.41). Catalysed by 3-oxoacyl-[acyl-carrier-protein] synthase I: PSPPH_0415, fabB; 3-oxoacyl-[acyl-carrier-protein] synthase II: PSPPH_0412, fabF, PSPPH_4547.
6) 3-Oxohexanoyl-[acp] => (3R)-3-Hydroxyhexanoyl-[acyl-carrier protein]. (3R)-3-Hydroxyhexanoyl-[acyl-carrier protein] + NADP+ <=> 3-Oxohexanoyl-[acp] + NADPH + H+ (R04953, EC 1.1.1.100). Catalysed by 3-oxoacyl-[acyl-carrier protein] reductase: PSPPH_0413, fabG, PSPPH_1847, PSPPH_3931, PSPPH_4080, PSPPH_4651.
7) (3R)-3-Hydroxyhexanoyl-[acyl-carrier protein] => trans-Hex-2-enoyl-[acp]. (3R)-3-Hydroxyhexanoyl-[acyl-carrier protein] <=> trans-Hex-2-enoyl-[acp] + H2O (R04954, EC 4.2.1.59). Catalysed by 3-hydroxyacyl-[acyl-carrier protein] dehydratase / trans-2-decenoyl-[acyl-carrier protein] isomerase: fabA; 3-hydroxyacyl-[acyl-carrier-protein] dehydratase: fabZ.
8) trans-Hex-2-enoyl-[acp] => Hexanoyl-[acp]. Hexanoyl-[acp] + NAD+ <=> trans-Hex-2-enoyl-[acp] + NADH + H+ (R04955, EC 1.3.1.9). Catalysed by enoyl-[acyl-carrier protein] reductase I: fabI. Alternatively: Hexanoyl-[acp] + NADP+ <=> trans-Hex-2-enoyl-[acp] + NADPH + H+ (R04956, EC 1.3.1.10). Catalysed by enoyl-[acyl-carrier protein] reductase I: fabI.
9) Hexanoyl-[acp] + Malonyl-[acyl-carrier protein] => 3-Oxooctanoyl-[acp]. Hexanoyl-[acp] + Malonyl-[acyl-carrier protein] <=> 3-Oxooctanoyl-[acp] + CO2 + Acyl-carrier protein (R04957, EC 2.3.1.179, 2.3.1.41). Catalysed by 3-oxoacyl-[acyl-carrier-protein] synthase I: PSPPH_0415, fabB; 3-oxoacyl-[acyl-carrier-protein] synthase II: PSPPH_0412, fabF, PSPPH_4547.
10) 3-Oxooctanoyl-[acp] => (3R)-3-Hydroxyoctanoyl-[acyl-carrier protein]. (3R)-3-Hydroxyoctanoyl-[acyl-carrier protein] + NADP+ <=> 3-Oxooctanoyl-[acp] + NADPH + H+ (R04536, EC 1.1.1.100). Catalysed by 3-oxoacyl-[acyl-carrier protein] reductase: PSPPH_0413, fabG, PSPPH_1847, PSPPH_3931, PSPPH_4080, PSPPH_4651.
11) (3R)-3-Hydroxyoctanoyl-[acyl-carrier protein] => trans-Oct-2-enoyl-[acp]. (3R)-3-Hydroxyoctanoyl-[acyl-carrier protein] <=> trans-Oct-2-enoyl-[acp] + H2O (R04537, EC 4.2.1.59). Catalysed by 3-hydroxyacyl-[acyl-carrier protein] dehydratase / trans-2-decenoyl-[acyl-carrier protein] isomerase: fabA; 3-hydroxyacyl-[acyl-carrier-protein] dehydratase: fabZ.
12) trans-Oct-2-enoyl-[acp] => Octanoyl-[acp]. Octanoyl-[acp] + NAD+ <=> trans-Oct-2-enoyl-[acp] + NADH + H+ (R04958, EC 1.3.1.9). Catalysed by enoyl-[acyl-carrier protein] reductase I: fabI. Alternatively: Octanoyl-[acp] + NADP+ <=> trans-Oct-2-enoyl-[acp] + NADPH + H+ (R04959, EC 1.3.1.10). Catalysed by enoyl-[acyl-carrier protein] reductase I: fabI.
13) Octanoyl-[acp] + Malonyl-[acyl-carrier protein] => 3-Oxodecanoyl-[acp]. Octanoyl-[acp] + Malonyl-[acyl-carrier protein] <=> 3-Oxodecanoyl-[acp] + CO2 + Acyl-carrier protein (R04960, EC 2.3.1.179, 2.3.1.41). Catalysed by 3-oxoacyl-[acyl-carrier-protein] synthase I: PSPPH_0415, fabB; 3-oxoacyl-[acyl-carrier-protein] synthase II: PSPPH_0412, fabF, PSPPH_4547.
14) 3-Oxodecanoyl-[acp] => (3R)-3-Hydroxydecanoyl-[acyl-carrier protein]. (3R)-3-Hydroxydecanoyl-[acyl-carrier protein] + NADP+ <=> 3-Oxodecanoyl-[acp] + NADPH (R04534, EC 1.1.1.100). Catalysed by 3-oxoacyl-[acyl-carrier protein] reductase: PSPPH_0413, fabG, PSPPH_1847, PSPPH_3931, PSPPH_4080, PSPPH_4651.
15) (3R)-3-Hydroxydecanoyl-[acyl-carrier protein] => trans-Dec-2-enoyl-[acp]. (3R)-3-Hydroxydecanoyl-[acyl-carrier protein] <=> trans-Dec-2-enoyl-[acp] + H2O (R04535, EC 4.2.1.59). Catalysed by 3-hydroxyacyl-[acyl-carrier protein] dehydratase / trans-2-decenoyl-[acyl-carrier protein] isomerase: fabA; 3-hydroxyacyl-[acyl-carrier-protein] dehydratase: fabZ.
16) trans-Dec-2-enoyl-[acp] => Decanoyl-[acp]. Decanoyl-[acp] + NAD+ <=> trans-Dec-2-enoyl-[acp] + NADH + H+ (R04961, EC 1.3.1.9). Catalysed by enoyl-[acyl-carrier protein] reductase I: fabI. Alternatively: Decanoyl-[acp] + NADP+ <=> trans-Dec-2-enoyl-[acp] + NADPH + H+ (R04962, EC 1.3.1.10). Catalysed by enoyl-[acyl-carrier protein] reductase I: fabI.
17) Decanoyl-[acp] + Malonyl-[acyl-carrier protein] => 3-Oxododecanoyl-[acp]. Decanoyl-[acp] + Malonyl-[acyl-carrier protein] <=> 3-Oxododecanoyl-[acp] + CO2 + Acyl-carrier protein (R04963, EC 2.3.1.179, 2.3.1.41). Catalysed by 3-oxoacyl-[acyl-carrier-protein] synthase I: PSPPH_0415, fabB; 3-oxoacyl-[acyl-carrier-protein] synthase II: PSPPH_0412, fabF, PSPPH_4547.
18) 3-Oxododecanoyl-[acp] => (3R)-3-Hydroxydodecanoyl-[acyl-carrier protein]. (3R)-3-Hydroxydodecanoyl-[acyl-carrier protein] + NADP+ <=> 3-Oxododecanoyl-[acp] + NADPH + H+ (R04964, EC 1.1.1.100). Catalysed by 3-oxoacyl-[acyl-carrier protein] reductase: PSPPH_0413, fabG, PSPPH_1847, PSPPH_3931, PSPPH_4080, PSPPH_4651.
19) (3R)-3-Hydroxydodecanoyl-[acyl-carrier protein] => trans-Dodec-2-enoyl-[acp]. (3R)-3-Hydroxydodecanoyl-[acyl-carrier protein] <=> trans-Dodec-2-enoyl-[acp] + H2O (R04965, EC 4.2.1.59). Catalysed by 3-hydroxyacyl-[acyl-carrier protein] dehydratase / trans-2-decenoyl-[acyl-carrier protein] isomerase: fabA; 3-hydroxyacyl-[acyl-carrier-protein] dehydratase: fabZ.
20) trans-Dodec-2-enoyl-[acp] => Dodecanoyl-[acyl-carrier protein]. Dodecanoyl-[acyl-carrier protein] + NAD+ <=> trans-Dodec-2-enoyl-[acp] + NADH + H+ (R04724, EC 1.3.1.9). Catalysed by enoyl-[acyl-carrier protein] reductase I: fabI. Alternatively: Dodecanoyl-[acyl-carrier protein] + NADP+ <=> trans-Dodec-2-enoyl-[acp] + NADPH + H+ (R04725, EC 1.3.1.10). Catalysed by enoyl-[acyl-carrier protein] reductase I: fabI.
21) Dodecanoyl-[acyl-carrier protein] + Malonyl-[acyl-carrier protein] => 3-Oxotetradecanoyl-[acp]. Dodecanoyl-[acyl-carrier protein] + Malonyl-[acyl-carrier protein] <=> 3-Oxotetradecanoyl-[acp] + CO2 + Acyl-carrier protein (R04726, EC 2.3.1.179, 2.3.1.41). Catalysed by 3-oxoacyl-[acyl-carrier-protein] synthase I: PSPPH_0415, fabB; 3-oxoacyl-[acyl-carrier-protein] synthase II: PSPPH_0412, fabF, PSPPH_4547.
22) 3-Oxotetradecanoyl-[acp] => (3R)-3-Hydroxytetradecanoyl-[acyl-carrier protein]. (3R)-3-Hydroxytetradecanoyl-[acyl-carrier protein] + NADP+ <=> 3-Oxotetradecanoyl-[acp] + NADPH + H+ (R04566, EC 1.1.1.100). Catalysed by 3-oxoacyl-[acyl-carrier protein] reductase: PSPPH_0413, fabG, PSPPH_1847, PSPPH_3931, PSPPH_4080, PSPPH_4651.
23) (3R)-3-Hydroxytetradecanoyl-[acyl-carrier protein] => trans-Tetradec-2-enoyl-[acp]. (3R)-3-Hydroxytetradecanoyl-[acyl-carrier protein] <=> trans-Tetradec-2-enoyl-[acp] + H2O (R04568, EC 4.2.1.59). Catalysed by 3-hydroxyacyl-[acyl-carrier protein] dehydratase / trans-2-decenoyl-[acyl-carrier protein] isomerase: fabA; 3-hydroxyacyl-[acyl-carrier-protein] dehydratase: fabZ.
24) trans-Tetradec-2-enoyl-[acp] => Tetradecanoyl-[acp]. Tetradecanoyl-[acp] + NAD+ <=> trans-Tetradec-2-enoyl-[acp] + NADH + H+ (R04966, EC 1.3.1.9). Catalysed by enoyl-[acyl-carrier protein] reductase I: fabI. Alternatively: Tetradecanoyl-[acp] + NADP+ <=> trans-Tetradec-2-enoyl-[acp] + NADPH + H+ (R04967, EC 1.3.1.10). Catalysed by enoyl-[acyl-carrier protein] reductase I: fabI.
25) Tetradecanoyl-[acp] + Malonyl-[acyl-carrier protein] => 3-Oxohexadecanoyl-[acp]. Tetradecanoyl-[acp] + Malonyl-[acyl-carrier protein] <=> 3-Oxohexadecanoyl-[acp] + CO2 + Acyl-carrier protein (R04968, EC 2.3.1.179, 2.3.1.41). Catalysed by 3-oxoacyl-[acyl-carrier-protein] synthase I: PSPPH_0415, fabB; 3-oxoacyl-[acyl-carrier-protein] synthase II: PSPPH_0412, fabF, PSPPH_4547.
26) 3-Oxohexadecanoyl-[acp] => (3R)-3-Hydroxypalmitoyl-[acyl-carrier protein]. (3R)-3-Hydroxypalmitoyl-[acyl-carrier protein] + NADP+ <=> 3-Oxohexadecanoyl-[acp] + NADPH + H+ (R04543, EC 1.1.1.100). Catalysed by 3-oxoacyl-[acyl-carrier protein] reductase: PSPPH_0413, fabG, PSPPH_1847, PSPPH_3931, PSPPH_4080, PSPPH_4651.
27) (3R)-3-Hydroxypalmitoyl-[acyl-carrier protein] => trans-Hexadec-2-enoyl-[acp]. (3R)-3-Hydroxypalmitoyl-[acyl-carrier protein] <=> trans-Hexadec-2-enoyl-[acp] + H2O (R04544, EC 4.2.1.59). Catalysed by 3-hydroxyacyl-[acyl-carrier protein] dehydratase / trans-2-decenoyl-[acyl-carrier protein] isomerase: fabA; 3-hydroxyacyl-[acyl-carrier-protein] dehydratase: fabZ.
28) trans-Hexadec-2-enoyl-[acp] => Hexadecanoyl-[acp]. Hexadecanoyl-[acp] + NAD+ <=> trans-Hexadec-2-enoyl-[acp] + NADH + H+ (R04969, EC 1.3.1.9). Catalysed by enoyl-[acyl-carrier protein] reductase I: fabI. Alternatively: Hexadecanoyl-[acp] + NADP+ <=> trans-Hexadec-2-enoyl-[acp] + NADPH + H+ (R04970, EC 1.3.1.10). Catalysed by enoyl-[acyl-carrier protein] reductase I: fabI.

beta-Oxidation (module M00087, complete in this genome)
1) Palmitoyl-CoA => trans-Hexadec-2-enoyl-CoA. Palmitoyl-CoA + FAD <=> trans-Hexadec-2-enoyl-CoA + FADH2 (R01279, EC 1.3.8.7, 1.3.99.-). Catalysed by acyl-CoA dehydrogenase: PSPPH_2632; acyl-CoA dehydrogenase: PSPPH_1621.
2) trans-Hexadec-2-enoyl-CoA <=> (S)-3-Hydroxyhexadecanoyl-CoA. (S)-3-Hydroxyhexadecanoyl-CoA <=> trans-Hexadec-2-enoyl-CoA + H2O (R04738, EC 4.2.1.17). Catalysed by enoyl-CoA hydratase: PSPPH_2210; 3-hydroxyacyl-CoA dehydrogenase / enoyl-CoA hydratase / 3-hydroxybutyryl-CoA epimerase / enoyl-CoA isomerase: fadB (PSPPH_3210).
3) (S)-3-Hydroxyhexadecanoyl-CoA <=> 3-Oxopalmitoyl-CoA. (S)-3-Hydroxyhexadecanoyl-CoA + NAD+ <=> 3-Oxopalmitoyl-CoA + NADH + H+ (R04737, EC 1.1.1.35). Catalysed by 3-hydroxyacyl-CoA dehydrogenase / enoyl-CoA hydratase / 3-hydroxybutyryl-CoA epimerase / enoyl-CoA isomerase: fadB.
4) 3-Oxopalmitoyl-CoA <=> Tetradecanoyl-CoA + Acetyl-CoA. Tetradecanoyl-CoA + Acetyl-CoA <=> CoA + 3-Oxopalmitoyl-CoA (R03991, EC 2.3.1.16). Catalysed by acetyl-CoA acyltransferase: fadA (PSPPH_3209).
5) Tetradecanoyl-CoA => trans-Tetradec-2-enoyl-CoA. Tetradecanoyl-CoA + FAD <=> trans-Tetradec-2-enoyl-CoA + FADH2 (R03990, EC 1.3.8.7, 1.3.99.-). Catalysed by acyl-CoA dehydrogenase: PSPPH_2632; acyl-CoA dehydrogenase: PSPPH_1621.
6) trans-Tetradec-2-enoyl-CoA <=> (S)-3-Hydroxytetradecanoyl-CoA. (S)-3-Hydroxytetradecanoyl-CoA <=> trans-Tetradec-2-enoyl-CoA + H2O (R04740, EC 4.2.1.17). Catalysed by enoyl-CoA hydratase: PSPPH_2210; 3-hydroxyacyl-CoA dehydrogenase / enoyl-CoA hydratase / 3-hydroxybutyryl-CoA epimerase / enoyl-CoA isomerase: fadB.
7) (S)-3-Hydroxytetradecanoyl-CoA <=> 3-Oxotetradecanoyl-CoA. (S)-3-Hydroxytetradecanoyl-CoA + NAD+ <=> 3-Oxotetradecanoyl-CoA + NADH (R04739, EC 1.1.1.35). Catalysed by 3-hydroxyacyl-CoA dehydrogenase / enoyl-CoA hydratase / 3-hydroxybutyryl-CoA epimerase / enoyl-CoA isomerase: fadB.
8) 3-Oxotetradecanoyl-CoA <=> Lauroyl-CoA + Acetyl-CoA. Lauroyl-CoA + Acetyl-CoA <=> CoA + 3-Oxotetradecanoyl-CoA (R03858, EC 2.3.1.16). Catalysed by acetyl-CoA acyltransferase: fadA.
9) Lauroyl-CoA => 2-trans-Dodecenoyl-CoA. Lauroyl-CoA + FAD <=> 2-trans-Dodecenoyl-CoA + FADH2 (R03857, EC 1.3.8.7, 1.3.99.-). Catalysed by acyl-CoA dehydrogenase: PSPPH_2632; acyl-CoA dehydrogenase: PSPPH_1621.
10) 2-trans-Dodecenoyl-CoA <=> (S)-3-Hydroxydodecanoyl-CoA. (S)-3-Hydroxydodecanoyl-CoA <=> 2-trans-Dodecenoyl-CoA + H2O (R04170, EC 4.2.1.17). Catalysed by enoyl-CoA hydratase: PSPPH_2210; 3-hydroxyacyl-CoA dehydrogenase / enoyl-CoA hydratase / 3-hydroxybutyryl-CoA epimerase / enoyl-CoA isomerase: fadB.
11) (S)-3-Hydroxydodecanoyl-CoA <=> 3-Oxododecanoyl-CoA. (S)-3-Hydroxydodecanoyl-CoA + NAD+ <=> 3-Oxododecanoyl-CoA + NADH + H+ (R04741, EC 1.1.1.35). Catalysed by 3-hydroxyacyl-CoA dehydrogenase / enoyl-CoA hydratase / 3-hydroxybutyryl-CoA epimerase / enoyl-CoA isomerase: fadB.
12) 3-Oxododecanoyl-CoA <=> Decanoyl-CoA + Acetyl-CoA. Decanoyl-CoA + Acetyl-CoA <=> CoA + 3-Oxododecanoyl-CoA (R04742, EC 2.3.1.16). Catalysed by acetyl-CoA acyltransferase: fadA.
13) Decanoyl-CoA => trans-Dec-2-enoyl-CoA. Decanoyl-CoA + FAD <=> trans-Dec-2-enoyl-CoA + FADH2 (R04754, EC 1.3.8.7, 1.3.99.-). Catalysed by acyl-CoA dehydrogenase: PSPPH_2632; acyl-CoA dehydrogenase: PSPPH_1621.
14) trans-Dec-2-enoyl-CoA <=> (S)-Hydroxydecanoyl-CoA. (S)-Hydroxydecanoyl-CoA <=> trans-Dec-2-enoyl-CoA + H2O (R04744, EC 4.2.1.17). Catalysed by enoyl-CoA hydratase: PSPPH_2210; 3-hydroxyacyl-CoA dehydrogenase / enoyl-CoA hydratase / 3-hydroxybutyryl-CoA epimerase / enoyl-CoA isomerase: fadB.
15) (S)-Hydroxydecanoyl-CoA <=> 3-Oxodecanoyl-CoA. Reaction R04743. No gene is listed for this step.
16) 3-Oxodecanoyl-CoA <=> Octanoyl-CoA + Acetyl-CoA. Octanoyl-CoA + Acetyl-CoA <=> CoA + 3-Oxodecanoyl-CoA (R03778, EC 2.3.1.16). Catalysed by acetyl-CoA acyltransferase: fadA.
17) Octanoyl-CoA => trans-Oct-2-enoyl-CoA. Octanoyl-CoA + FAD <=> trans-Oct-2-enoyl-CoA + FADH2 (R03777, EC 1.3.8.7, 1.3.99.-). Catalysed by acyl-CoA dehydrogenase: PSPPH_2632; acyl-CoA dehydrogenase: PSPPH_1621.
18) trans-Oct-2-enoyl-CoA <=> (S)-3-Hydroxyoctanoyl-CoA. (S)-3-Hydroxyoctanoyl-CoA <=> trans-Oct-2-enoyl-CoA + H2O (R04746, EC 4.2.1.17). Catalysed by enoyl-CoA hydratase: PSPPH_2210; 3-hydroxyacyl-CoA dehydrogenase / enoyl-CoA hydratase / 3-hydroxybutyryl-CoA epimerase / enoyl-CoA isomerase: fadB.
19) (S)-3-Hydroxyoctanoyl-CoA <=> 3-Oxooctanoyl-CoA. (S)-3-Hydroxyoctanoyl-CoA + NAD+ <=> 3-Oxooctanoyl-CoA + NADH + H+ (R04745, EC 1.1.1.35). Catalysed by 3-hydroxyacyl-CoA dehydrogenase / enoyl-CoA hydratase / 3-hydroxybutyryl-CoA epimerase / enoyl-CoA isomerase: fadB.
20) 3-Oxooctanoyl-CoA <=> Hexanoyl-CoA + Acetyl-CoA. Hexanoyl-CoA + Acetyl-CoA <=> CoA + 3-Oxooctanoyl-CoA (R04747, EC 2.3.1.16). Catalysed by acetyl-CoA acyltransferase: fadA.
21) Hexanoyl-CoA => trans-Hex-2-enoyl-CoA. Hexanoyl-CoA + FAD <=> trans-Hex-2-enoyl-CoA + FADH2 (R04751, EC 1.3.8.7, 1.3.99.-). Catalysed by acyl-CoA dehydrogenase: PSPPH_2632; acyl-CoA dehydrogenase: PSPPH_1621.
22) trans-Hex-2-enoyl-CoA <=> (S)-Hydroxyhexanoyl-CoA. (S)-Hydroxyhexanoyl-CoA <=> trans-Hex-2-enoyl-CoA + H2O (R04749, EC 4.2.1.17). Catalysed by enoyl-CoA hydratase: PSPPH_2210; 3-hydroxyacyl-CoA dehydrogenase / enoyl-CoA hydratase / 3-hydroxybutyryl-CoA epimerase / enoyl-CoA isomerase: fadB.
23) (S)-Hydroxyhexanoyl-CoA <=> 3-Oxohexanoyl-CoA. (S)-Hydroxyhexanoyl-CoA + NAD+ <=> 3-Oxohexanoyl-CoA + NADH + H+ (R04748, EC 1.1.1.35). Catalysed by 3-hydroxyacyl-CoA dehydrogenase / enoyl-CoA hydratase / 3-hydroxybutyryl-CoA epimerase / enoyl-CoA isomerase: fadB.
24) 3-Oxohexanoyl-CoA <=> Butanoyl-CoA + Acetyl-CoA. Acetyl-CoA + Butanoyl-CoA <=> CoA + 3-Oxohexanoyl-CoA (R01177, EC 2.3.1.16, 2.3.1.9). Catalysed by acetyl-CoA C-acetyltransferase: phbA1 (PSPPH_0850), phbA2 (PSPPH_2209), PSPPH_2436, PSPPH_4650; acetyl-CoA acyltransferase: fadA.
25) Butanoyl-CoA <=> Crotonoyl-CoA. Butanoyl-CoA + FAD <=> FADH2 + Crotonoyl-CoA (R01175, EC 1.3.8.7, 1.3.99.-). Catalysed by acyl-CoA dehydrogenase: PSPPH_2632; acyl-CoA dehydrogenase: PSPPH_1621.
26) Crotonoyl-CoA <=> (S)-3-Hydroxybutanoyl-CoA. (S)-3-Hydroxybutanoyl-CoA <=> Crotonoyl-CoA + H2O (R03026, EC 4.2.1.17). Catalysed by enoyl-CoA hydratase: PSPPH_2210; 3-hydroxyacyl-CoA dehydrogenase / enoyl-CoA hydratase / 3-hydroxybutyryl-CoA epimerase / enoyl-CoA isomerase: fadB.
27) (S)-3-Hydroxybutanoyl-CoA <=> Acetoacetyl-CoA. (S)-3-Hydroxybutanoyl-CoA + NAD+ <=> Acetoacetyl-CoA + NADH + H+ (R01975, EC 1.1.1.35). Catalysed by 3-hydroxyacyl-CoA dehydrogenase / enoyl-CoA hydratase / 3-hydroxybutyryl-CoA epimerase / enoyl-CoA isomerase: fadB.
28) Acetoacetyl-CoA <=> Acetyl-CoA. 2 Acetyl-CoA <=> CoA + Acetoacetyl-CoA (R00238, EC 2.3.1.16, 2.3.1.9). Catalysed by acetyl-CoA C-acetyltransferase: phbA1, phbA2, PSPPH_2436, PSPPH_4650; acetyl-CoA acyltransferase: fadA.

Fatty acid biosynthesis, initiation (module M00082, complete in this genome)
1) Acetyl-CoA => Malonyl-CoA. ATP + Acetyl-CoA + HCO3- <=> ADP + Orthophosphate + Malonyl-CoA (R00742, EC 6.4.1.2). Catalysed by acetyl-CoA carboxylase, biotin carboxylase subunit: accC1 (PSPPH_2456), accC2 (PSPPH_4444); acetyl-CoA carboxylase carboxyl transferase subunit alpha: accA (PSPPH_3824); acetyl-CoA carboxylase carboxyl transferase subunit beta: accD (PSPPH_1658); acetyl-CoA carboxylase biotin carboxyl carrier protein: accB1 (PSPPH_2455), PSPPH_2459, accB2 (PSPPH_4443); acetyl-CoA/propionyl-CoA/long-chain acyl-CoA carboxylase, biotin carboxylase, biotin carboxyl carrier protein: PSPPH_0491.
2) Malonyl-CoA => Malonyl-[acyl-carrier protein]. Malonyl-CoA + Acyl-carrier protein <=> CoA + Malonyl-[acyl-carrier protein] (R01626, EC 2.3.1.39). Catalysed by [acyl-carrier-protein] S-malonyltransferase: fabD (PSPPH_1640).
3) From the substrate of step 1: Acetyl-CoA => Acetyl-[acyl-carrier protein]. Reaction R01624. No gene is listed for this step.
4) Acetyl-[acyl-carrier protein] + Malonyl-[acyl-carrier protein] => Acetoacetyl-[acp]. Reaction R04355 (PSPPH_0415, fabB, PSPPH_0412, fabF, PSPPH_4547), as in step 1 of module M00083.
* Alternative to steps 3-4: Acetyl-CoA + Malonyl-[acyl-carrier protein] => Acetoacetyl-[acp]. Acetyl-CoA + Malonyl-[acyl-carrier protein] <=> Acetoacetyl-[acp] + CoA + CO2 (R10707, EC 2.3.1.180). Catalysed by 3-oxoacyl-[acyl-carrier-protein] synthase III: PSPPH_3393, PSPPH_3423.

Further reactions
* Hexadecanoic acid => Palmitoyl-CoA. ATP + Hexadecanoic acid + CoA <=> AMP + Palmitoyl-CoA + Diphosphate (R01280, EC 6.2.1.3). Catalysed by long-chain-fatty-acid---CoA ligase: fadD1 (PSPPH_1426), fadD2 (PSPPH_1427).
* Hexadecanoyl-[acp] => 3-Oxostearoyl-[acp]. Hexadecanoyl-[acp] + Malonyl-[acyl-carrier protein] <=> 3-Oxostearoyl-[acp] + Acyl-carrier protein + CO2 (R07762, EC 2.3.1.179, 2.3.1.41). Catalysed by 3-oxoacyl-[acyl-carrier-protein] synthase I: PSPPH_0415, fabB; 3-oxoacyl-[acyl-carrier-protein] synthase II: PSPPH_0412, fabF, PSPPH_4547.
* 3-Oxostearoyl-[acp] => (3R)-3-Hydroxyoctadecanoyl-[acyl-carrier protein]. 3-Oxostearoyl-[acp] + NADPH + H+ <=> (3R)-3-Hydroxyoctadecanoyl-[acyl-carrier protein] + NADP+ (R07763, EC 1.1.1.100). Catalysed by 3-oxoacyl-[acyl-carrier protein] reductase: PSPPH_0413, fabG, PSPPH_1847, PSPPH_3931, PSPPH_4080, PSPPH_4651.
* (3R)-3-Hydroxyoctadecanoyl-[acyl-carrier protein] => (2E)-Octadecenoyl-[acp]. (3R)-3-Hydroxyoctadecanoyl-[acyl-carrier protein] <=> (2E)-Octadecenoyl-[acp] + H2O (R07764, EC 2.3.1.-, 4.2.1.-). Catalysed by 3-hydroxyacyl-[acyl-carrier-protein] dehydratase: fabZ.
* (2E)-Octadecenoyl-[acp] => Octadecanoyl-[acyl-carrier protein]. (2E)-Octadecenoyl-[acp] + NADH + H+ <=> Octadecanoyl-[acyl-carrier protein] + NAD+ (R07765, EC 1.3.1.9). Catalysed by enoyl-[acyl-carrier protein] reductase I: fabI.
* Links Stearoyl-CoA and Oleoyl-CoA. Stearoyl-CoA + 2 Ferrocytochrome b5 + Oxygen + 2 H+ <=> Oleoyl-CoA + 2 Ferricytochrome b5 + 2 H2O (R02222, EC 1.14.19.1). Catalysed by stearoyl-CoA desaturase (Delta-9 desaturase): PSPPH_0092.

Modules complete in this genome
* beta-Oxidation, acyl-CoA synthesis (M00086)
* Fatty acid biosynthesis, initiation (M00082)
* Fatty acid biosynthesis, elongation (M00083)
* beta-Oxidation (M00087)

Related pathways
* Citrate cycle (TCA cycle)
